One subsystem of 342002.0 (lanl/friendlyNets), a genome-scale metabolic model of Mycobacterium arupense: 5 reactions and 4 genes.
The model file names no subsystems; reactions are grouped by the subsystem or pathway that their identifiers have in BiGG, VMH, KEGG or MetaCyc, so a group may be only a fragment of its pathway.

reaction | equation | compartment | EC | gene rule | PMID
sn-Glycero-3-phosphocholine glycerophosphohydrolase | Glycerophosphocholine + H2O -> Choline + H+ + Glycerol-3-phosphate | cytosol | 3.1.4.2, 3.1.4.46 | WP_109370796.1 or WP_046189540.1 | -
sn-Glycerol-3-phosphate:NADP+ 2-oxidoreductase | NADP + Glycerol-3-phosphate <-> NADPH + H+ + Glycerone-phosphate | cytosol | 1.1.1.94 | WP_046188634.1 or WP_046189467.1 | -
sn-Glycerol-3-phosphate:NAD+ 2-oxidoreductase | NAD + Glycerol-3-phosphate <-> NADH + H+ + Glycerone-phosphate | cytosol | 1.1.1.8, 1.1.1.94 | WP_046188634.1 or WP_046189467.1 | -
CTP:sn-glycerol-3-phosphate cytidylyltransferase | CTP + Glycerol-3-phosphate -> PPi + CDPglycerol | cytosol | 2.7.7.39 | - | -
sn-Glycero-3-phosphoethanolamine glycerophosphohydrolase | H2O + Glycerophosphoethanolamine -> Aminoethanol + H+ + Glycerol-3-phosphate | cytosol | 3.1.4.2, 3.1.4.46 | WP_109370796.1 or WP_046189540.1 | -

Subsystem: Glycerophospholipid metabolism